# Nitrogen metabolism - Francisella sp. LA112445
KEGG pathway frl00910
Organism: Francisella sp. LA112445 (Prokaryotes > Bacteria > other Gammaproteobacteria > Francisella)
The steps and any description are KEGG's general ones. This genome's genes are matched to them by orthology.
Class: Metabolism > Energy metabolism

The biological process of the nitrogen cycle is a complex interplay among different microorganisms catalyzing different reactions, where nitrogen is found in various oxidation states ranging from +5 in nitrate to -3 in ammonia. The core nitrogen cycle involves four reduction pathways and two oxidation pathways. Nitrogen fixation is the process of reducing atmospheric molecular nitrogen to ammonia, a biologically useful reduced form incorporated into amino acids and other vital compounds. The ability of fixing atmospheric nitrogen by the nitrogenase enzyme complex is present in restricted prokaryotes (diazotrophs). The other reduction pathways are assimilatory nitrate reduction and dissimilatory nitrate reduction both for conversion to ammonia, and denitrification. Denitrification is a respiration in which nitrate or nitrite is reduced as a terminal electron acceptor under low oxygen or anoxic conditions, producing gaseous nitrogen compounds (N2, NO and N2O) to the atmosphere. The two oxidation pathways are nitrification and anaerobic ammonium oxidation (anammox). Nitrification is the oxidation of ammonia (NH3) with oxygen into nitrite followed by the oxidation of nitrite into nitrate. The first step is performed by ammonia-oxidizing microorganisms (e.g., Nitrosomonas and Nitrosococcus) and the second step by nitrite-oxidizing microorganisms (e.g., Nitrobacter). Anammox is a biochemical process of oxidizing ammonium (NH4+) into dinitrogen gas (N2) using nitrite as an electron acceptor. It occurs in the anammoxosome, a membrane bound compartment inside the cytoplasm, of anammox bacteria (e.g., Planctomycetes).

## Reactions
Ammonia => L-Glutamine. ATP + L-Glutamate + Ammonia <=> ADP + Orthophosphate + L-Glutamine (R00253, EC 6.3.1.2). Catalysed by glutamine synthetase: FIP56_00825.
L-Glutamate <=> Ammonia. L-Glutamate + NADP+ + H2O <=> 2-Oxoglutarate + Ammonia + NADPH + H+ (R00248, EC 1.4.1.4). Catalysed by glutamate dehydrogenase (NADP+): FIP56_08695.
CO2 => HCO3-. HCO3- + H+ <=> CO2 + H2O (R10092, EC 4.2.1.1). Catalysed by carbonic anhydrase: FIP56_04275; carbonic anhydrase: FIP56_05655.
